Cardiolipin Biosynthesis CL(i-12:0/i-21:0/a-25:0/i-19:0) (SMP0054074, PW054982)

Organism: Homo sapiens
Category: Disease

Summary:
Cardiolipin (CL) is an important component of the inner mitochondrial membrane where it constitutes about 20% of the total lipid composition. It is essential for the optimal function of numerous enzymes that are involved in mitochondrial energy metabolism. (Wikipedia) Cardiolipin biosynthesis occurs mainly in the mitochondria, but there also exists an alternative synthesis route for CDP-diacylglycerol that takes place in the endoplasmic reticulum. This second route may supplement this pathway. All membrane-localized enzymes are coloured dark green in the image. First, dihydroxyacetone phosphate (or glycerone phosphate) from glycolysis is used by the cytosolic enzyme glycerol-3-phosphate dehydrogenase [NAD(+)] to synthesize sn-glycerol 3-phosphate. Second, the mitochondrial outer membrane enzyme glycerol-3-phosphate acyltransferase esterifies an acyl-group to the sn-1 position of sn-glycerol 3-phosphate to form 1-acyl-sn-glycerol 3-phosphate (lysophosphatidic acid or LPA). Third, the enzyme 1-acyl-sn-glycerol-3-phosphate acyltransferase converts LPA into phosphatidic acid (PA or 1,2-diacyl-sn-glycerol 3-phosphate) by esterifying an acyl-group to the sn-2 position of the glycerol backbone. PA is then transferred to the inner mitochondrial membrane to continue cardiolipin synthesis. Fourth, magnesium-dependent phosphatidate cytidylyltransferase catalyzes the conversion of PA into CDP-diacylglycerol. Fifth, CDP-diacylglycerol--glycerol-3-phosphate 3-phosphatidyltransferase synthesizes phosphatidylglycerophosphate (PGP). Sixth, phosphatidylglycerophosphatase and protein-tyrosine phosphatase dephosphorylates PGP to form phosphatidylglycerol (PG). Last, cardiolipin synthase catalyzes the synthesis of cardiolipin by transferring a phosphatidyl group from a second CDP-diacylglycerol to PG. It requires a divalent metal cation cofactor. Newly synthesized cardiolipins undergo remodeling, a process carried out by the enzyme tafazzin. A mutated tafazzin gene disrupts this post-synthetic remodeling and causes Barth syndrome (BTHS), an X-linked human disease (PMID: 16973164). BTHS patients seem to lack acyl specificity and consequently, many potential cardiolipin species can exist (PMID: 16226238).

Steps:
1. NADH + Dihydroxyacetone phosphate + Hydrogen Ion => NAD + Glycerol 3-phosphate; catalysed by Glycerol-3-phosphate dehydrogenase [NAD(+)], cytoplasmic (GPD1)
2. Isododecanoyl-CoA + Glycerol 3-phosphate => Coenzyme A + LPA(i-12:0/0:0); catalysed by Glycerol-3-phosphate acyltransferase 1, mitochondrial (GPAM)
3. LPA(i-12:0/0:0) + Isoheneicosanoyl-CoA => Coenzyme A + PA(i-12:0/i-21:0); catalysed by 1-acyl-sn-glycerol-3-phosphate acyltransferase epsilon (AGPAT5)
4. Cytidine triphosphate + PA(i-12:0/i-21:0) => CDP-DG(i-12:0/i-21:0) + Pyrophosphate; catalysed by Phosphatidate cytidylyltransferase 2 (CDS2); EC 2.7.7.41
5. CDP-DG(i-12:0/i-21:0) + Glycerol 3-phosphate => Cytidine monophosphate + PGP(i-12:0/i-21:0); catalysed by CDP-diacylglycerol--glycerol-3-phosphate 3-phosphatidyltransferase, mitochondrial (PGS1); EC 2.7.8.5
6. Water + PGP(i-12:0/i-21:0) => Phosphate + PG(i-12:0/i-21:0); catalysed by Phosphatidylglycerophosphatase and protein-tyrosine phosphatase 1 (PTPMT1)
7. CDP-DG(a-25:0/i-19:0) + PG(i-12:0/i-21:0) => Cytidine monophosphate + CL(i-12:0/i-21:0/a-25:0/i-19:0); catalysed by Cardiolipin synthase (CRLS1)

Linked pathways:
Glycolysis via Dihydroxyacetone phosphate

Proteins:
Phosphatidate cytidylyltransferase 2 (CDS2, O95674); Cardiolipin synthase (CRLS1, Q9UJA2); CDP-diacylglycerol--glycerol-3-phosphate 3-phosphatidyltransferase, mitochondrial (PGS1, Q32NB8); Glycerol-3-phosphate acyltransferase 1, mitochondrial (GPAM, Q9HCL2); Glycerol-3-phosphate dehydrogenase [NAD(+)], cytoplasmic (GPD1, P21695); Phosphatidylglycerophosphatase and protein-tyrosine phosphatase 1 (PTPMT1, Q8WUK0); 1-acyl-sn-glycerol-3-phosphate acyltransferase epsilon (AGPAT5, Q9NUQ2)

Metabolites:
CDP-DG(a-25:0/i-19:0); CDP-DG(i-12:0/i-21:0); CL(i-12:0/i-21:0/a-25:0/i-19:0); Coenzyme A; Cytidine monophosphate; Cytidine triphosphate; Dihydroxyacetone phosphate; Glycerol 3-phosphate; Hydrogen Ion; Isododecanoyl-CoA; Isoheneicosanoyl-CoA; LPA(i-12:0/0:0); NAD; NADH; PA(i-12:0/i-21:0); PG(i-12:0/i-21:0); PGP(i-12:0/i-21:0); Phosphate; Pyrophosphate; Water

References:
PMID 16678169, PMID 21173190, PMID 22409430, PMID 18238778, PMID 16460752, PMID 24549054, PMID 7772607, PMID 14702039, PMID 17974005